adenosine nucleotides degradation II in an organism or community that the file does not name
Subsystem of MAGs_co_12129 (ParkinsonLab/ChickenGIT_modeling), a genome-scale metabolic model of an organism or community that the file does not name. It holds 28 reactions and 3 genes.

reaction | equation | compartment | EC | gene rule | PMID
Adenosine 5'-monophosphate phosphohydrolase | H2O + AMP → Phosphate + Adenosine | cytosol | 3.1.3.5 | MAGs_co_12129_fna6_12976_13725 | -
Adenosine aminohydrolase | H2O + H+ + Adenosine → NH3 + Inosine | cytosol | 3.5.4.4 | - | -
inosine:phosphate alpha-D-ribosyltransferase | Phosphate + Inosine ⇌ Ribose 1-phosphate + HYXN | cytosol | 2.4.2.1 | MAGs_co_12129_fna19_21689_21000 | -
Deoxyinosine:orthophosphate ribosyltransferase | Phosphate + Deoxyinosine ⇌ deoxyribose-1-phosphate + HYXN | cytosol | 2.4.2.2, 2.4.2.4 | MAGs_co_12129_fna19_21689_21000 or MAGs_co_12129_fna1_58067_59338 | -
Deoxyguanosine:orthophosphate ribosyltransferase | Phosphate + Deoxyguanosine ⇌ deoxyribose-1-phosphate + Guanine | cytosol | 2.4.2.2, 2.4.2.4 | MAGs_co_12129_fna19_21689_21000 or MAGs_co_12129_fna1_58067_59338 | -
guanosine:phosphate alpha-D-ribosyltransferase | Phosphate + Guanosine ⇌ Ribose 1-phosphate + Guanine | cytosol | 2.4.2.1 | MAGs_co_12129_fna19_21689_21000 | -
Adenosine:phosphate alpha-D-ribosyltransferase | Phosphate + Adenosine ⇌ Ribose 1-phosphate + Adenine | cytosol | 2.4.2.1 | MAGs_co_12129_fna19_21689_21000 | -
Deoxyadenosine:orthophosphate ribosyltransferase | Phosphate + Deoxyadenosine ⇌ Adenine + deoxyribose-1-phosphate | cytosol | 2.4.2.1 | MAGs_co_12129_fna19_21689_21000 | -
deoxyuridine:orthophosphate 2-deoxy-D-ribosyltransferase | Phosphate + Deoxyuridine ⇌ Uracil + deoxyribose-1-phosphate | cytosol | 2.4.2.2, 2.4.2.4 | MAGs_co_12129_fna19_21689_21000 or MAGs_co_12129_fna1_58067_59338 | -
purine-nucleoside:phosphate ribosyltransferase | Phosphate + Nebularine ⇌ Ribose 1-phosphate + Purine | cytosol | 2.4.2.1 | MAGs_co_12129_fna19_21689_21000 | -
Cytidine-5'-monophosphate phosphohydrolase | H2O + CMP → Phosphate + Cytidine | cytosol | 3.1.3.5 | MAGs_co_12129_fna6_12976_13725 | -
Uridine 5'-monophosphate phosphohydrolase | H2O + UMP → Phosphate + Uridine | cytosol | 3.1.3.5 | MAGs_co_12129_fna6_12976_13725 | -
Inosine 5'-monophosphate phosphohydrolase | H2O + IMP → Phosphate + Inosine | cytosol | 3.1.3.5 | MAGs_co_12129_fna6_12976_13725 | -
Guanosine 5'-monophosphate phosphohydrolase | H2O + GMP → Phosphate + Guanosine | cytosol | 3.1.3.5 | MAGs_co_12129_fna6_12976_13725 | -
Thymidylate 5'-phosphohydrolase | H2O + dTMP → Phosphate + Thymidine | cytosol | 3.1.3.5 | MAGs_co_12129_fna6_12976_13725 | -
2'-Deoxycytidine 5'-monophosphate phosphohydrolase | H2O + dCMP → Phosphate + Deoxycytidine | cytosol | 3.1.3.5 | MAGs_co_12129_fna6_12976_13725 | -
2'-Deoxyguanosine 5'-monophosphate phosphohydrolase | H2O + dGMP → Phosphate + Deoxyguanosine | cytosol | 3.1.3.5 | MAGs_co_12129_fna6_12976_13725 | -
2'-Deoxyadenosine 5'-monophosphate phosphohydrolase | H2O + dAMP → Phosphate + Deoxyadenosine | cytosol | 3.1.3.5 | MAGs_co_12129_fna6_12976_13725 | -
Deoxyadenosine aminohydrolase | H2O + H+ + Deoxyadenosine → NH3 + Deoxyinosine | cytosol | 3.5.4.4 | - | -
2'-Deoxyuridine 5'-monophosphate phosphohydrolase | H2O + dUMP → Phosphate + Deoxyuridine | cytosol | 3.1.3.5 | MAGs_co_12129_fna6_12976_13725 | -
Nicotinamide ribonucleotide phosphohydrolase | H2O + Nicotinamide ribonucleotide → Phosphate + N-Ribosylnicotinamide | cytosol | 3.1.3.5 | MAGs_co_12129_fna6_12976_13725 | -
N-Ribosylnicotinamide:orthophosphate ribosyltransferase | Phosphate + N-Ribosylnicotinamide → H+ + Ribose 1-phosphate + Nicotinamide | cytosol | 2.4.2.1 | MAGs_co_12129_fna19_21689_21000 | -
Xanthosine 5'-phosphate phosphohydrolase | H2O + XMP → Phosphate + Xanthosine | cytosol | 3.1.3.5 | MAGs_co_12129_fna6_12976_13725 | -
Xanthosine:orthophosphate ribosyltransferase | Phosphate + Xanthosine → Ribose 1-phosphate + XAN | cytosol | 2.4.2.1 | MAGs_co_12129_fna19_21689_21000 | -
Nicotinate D-ribonucleotide phosphohydrolase | H2O + Nicotinate ribonucleotide → Phosphate + Nicotinate D-ribonucleoside | cytosol | 3.1.3.5 | MAGs_co_12129_fna6_12976_13725 | -
Nicotinate D-ribonucleoside:orthophosphate ribosyltransferase | Phosphate + Nicotinate D-ribonucleoside → H+ + Ribose 1-phosphate + Niacin | cytosol | 2.4.2.1 | MAGs_co_12129_fna19_21689_21000 | -
5'-ribonucleotide phosphohydrolase | H2O + 5'-Ribonucleotide → Phosphate + H+ + Ribonucleoside | cytosol | 3.1.3.5 | MAGs_co_12129_fna6_12976_13725 | -
5'-nucleotidase (dIMP) | H2O + dIMP → Phosphate + Deoxyinosine | cytosol | 3.1.3.5 | MAGs_co_12129_fna6_12976_13725 | -

Genes: MAGs_co_12129_fna6_12976_13725, MAGs_co_12129_fna19_21689_21000, MAGs_co_12129_fna1_58067_59338